Cardiolipin Biosynthesis CL(8:0/i-12:0/i-15:0/i-18:0) (SMP0429792)

Organism: Mus musculus
Category: Metabolite Pathway / Metabolic

Summary
Cardiolipin (CL) is an important component of the inner mitochondrial membrane where it constitutes about 20% of the total lipid composition. It is essential for the optimal function of numerous enzymes that are involved in mitochondrial energy metabolism (Wikipedia). Cardiolipin biosynthesis occurs mainly in the mitochondria, but there also exists an alternative synthesis route for CDP-diacylglycerol that takes place in the endoplasmic reticulum. This second route may supplement this pathway. All membrane-localized enzymes are coloured dark green in the image. First, dihydroxyacetone phosphate (or glycerone phosphate) from glycolysis is used by the cytosolic enzyme glycerol-3-phosphate dehydrogenase [NAD(+)] to synthesize sn-glycerol 3-phosphate. Second, the mitochondrial outer membrane enzyme glycerol-3-phosphate acyltransferase esterifies an acyl-group to the sn-1 position of sn-glycerol 3-phosphate to form 1-acyl-sn-glycerol 3-phosphate (lysophosphatidic acid or LPA). Third, the enzyme 1-acyl-sn-glycerol-3-phosphate acyltransferase converts LPA into phosphatidic acid (PA or 1,2-diacyl-sn-glycerol 3-phosphate) by esterifying an acyl-group to the sn-2 position of the glycerol backbone. PA is then transferred to the inner mitochondrial membrane to continue cardiolipin synthesis. Fourth, magnesium-dependent phosphatidate cytidylyltransferase catalyzes the conversion of PA into CDP-diacylglycerol. Fifth, CDP-diacylglycerol--glycerol-3-phosphate 3-phosphatidyltransferase synthesizes phosphatidylglycerophosphate (PGP). Sixth, phosphatidylglycerophosphatase and protein-tyrosine phosphatase dephosphorylates PGP to form phosphatidylglycerol (PG). Last, cardiolipin synthase catalyzes the synthesis of cardiolipin by transferring a phosphatidyl group from a second CDP-diacylglycerol to PG. It requires a divalent metal cation cofactor.

Reactions among these elements
1. Dihydroxyacetone phosphate + NADH => Glycerol 3-phosphate + NAD; catalysed by Glycerol-3-phosphate dehydrogenase [NAD(+)], cytoplasmic (Gpd1)
2. Octanoyl-CoA + Glycerol 3-phosphate => Coenzyme A + LysoPA(8:0/0:0); catalysed by Glycerol-3-phosphate acyltransferase (Gpam)
3. LysoPA(8:0/0:0) + Isododecanoyl-CoA => Coenzyme A + PA(8:0/i-12:0); catalysed by 1-Acyl-sn-glycerol-3-phosphate acyltransferase epsilon

Proteins
Glycerol-3-phosphate dehydrogenase [NAD(+)], cytoplasmic (Gpd1, P13707); Glycerol-3-phosphate dehydrogenase [NAD(+)], cytoplasmic (Gpd1, Q5DTS5); 1-Acyl-sn-glycerol-3-phosphate acyltransferase epsilon (Agpat5, Q9D1E8); 1-acyl-sn-glycerol-3-phosphate acyltransferase epsilon (Agpat5, Q8CGN6); Phosphatidate cytidylyltransferase 2 (Cds2, Q99L43); Phosphatidate cytidylyltransferase 2 (Cds2, Q6NSU1); CDP-diacylglycerol--glycerol-3-phosphate 3-phosphatidyltransferase, mitochondrial (Pgs1, Q8BHF7); CDP-diacylglycerol--glycerol-3-phosphate 3-phosphatidyltransferase, mitochondrial (Pgs1, Q8R4R7); Phosphatidylglycerophosphatase and protein-tyrosine phosphatase 1 (Ptpmt1, Q66GT5); Phosphatidylglycerophosphatase and protein-tyrosine phosphatase 1 (Ptpmt1, Q9D622); Glycerol-3-phosphate acyltransferase; Cardiolipin synthase

Genes in the diagram
Gpam, Crls1

Metabolites
CDP-DG(i-15:0/i-18:0); Coenzyme A; Cytidine monophosphate; Cytidine triphosphate; Dihydroxyacetone phosphate; Glycerol 3-phosphate; Hydrogen Ion; Isododecanoyl-CoA; LysoPA(8:0/0:0); NAD; NADH; Octanoyl-CoA; PA(8:0/i-12:0); PG(16:0/16:0); Phosphate; Pyrophosphate; Water

References
PMID 3027100, PMID 3755721, PMID 3015943, PMID 1721057, PMID 16682971, PMID 16141072